Pathway: Caprolactam degradation - Enterobacter sp. ODB01
KEGG pathway end00930
Organism: Enterobacter sp. ODB01 (Prokaryotes > Bacteria > Enterobacteria > Enterobacter)
Genes are placed on KEGG's reference pathway by orthology. The organism may not use every step.
Class: Metabolism > Xenobiotics biodegradation and metabolism

Reactions
- 5-Carboxy-2-pentenoyl-CoA => (3S)-3-Hydroxyadipyl-CoA. 5-Carboxy-2-pentenoyl-CoA + H2O <=> (3S)-3-Hydroxyadipyl-CoA (R06942, EC 4.2.1.17). Catalysed by enoyl-CoA hydratase: A4308_14965; 3-hydroxyacyl-CoA dehydrogenase / enoyl-CoA hydratase / 3-hydroxybutyryl-CoA epimerase: fadJ (A4308_20405); 3-hydroxyacyl-CoA dehydrogenase / enoyl-CoA hydratase / 3-hydroxybutyryl-CoA epimerase / enoyl-CoA isomerase: fadB (A4308_06045).
- (3S)-3-Hydroxyadipyl-CoA => 3-Oxoadipyl-CoA. (3S)-3-Hydroxyadipyl-CoA + NAD+ <=> 3-Oxoadipyl-CoA + NADH + H+ (R06941, EC 1.1.1.35). Catalysed by 3-hydroxyacyl-CoA dehydrogenase / enoyl-CoA hydratase / 3-hydroxybutyryl-CoA epimerase: fadJ; 3-hydroxyacyl-CoA dehydrogenase / enoyl-CoA hydratase / 3-hydroxybutyryl-CoA epimerase / enoyl-CoA isomerase: fadB.
